A KEGG organism pathway
Organism: Alteromonas sp. CI.11.F.A3 (Prokaryotes > Bacteria > other Gammaproteobacteria > Alteromonas)
The steps and any description are KEGG's general ones. This genome's genes are matched to them by orthology.
Only part of this genome's gene assignments is listed here.

Reactions
- 2-Oxoadipate => Glutaryl-CoA. 2-Oxoadipate + CoA + NAD+ <=> Glutaryl-CoA + CO2 + NADH + H+ (R01933, EC 1.2.1.-). Catalysed by dihydrolipoyl dehydrogenase: lpdA (R1T43_05585).

Name of this pathway: Tryptophan metabolism - Alteromonas sp. CI.11.F.A3
KEGG pathway altf00380
Class: Metabolism > Amino acid metabolism
